Path2Models BMID000000140234: Naphthalene degradation
Organism: Variovorax paradoxus (strain S110)
6 reactions and 4 genes.
The model assigns no subsystems; reactions are grouped by the KEGG pathway of their KEGG reaction, so a group may be only a fragment of its pathway. Arrows are two-way because the pipeline did not curate directions.

- 2 H(+) + NADH(2-) + salicylate + dioxygen ⇌ CO(2) + catechol + H2O + NAD(+) in the intracellular. salicylate,NADH:oxygen oxidoreductase (1-hydroxylating, decarboxylating) (EC 1.14.13.1), encoded by Vapar_0355 or Vapar_1445 or Vapar_3162.
- H(+) + H(+) + NADH(2-) + dioxygen + 3-methylsalicylate ⇌ 3-methylcatechol + CO(2) + H2O + NAD(+) in the intracellular. salicylate,NADH:oxygen oxidoreductase (1-hydroxylating,decarboxylating) (EC 1.14.13.1), encoded by Vapar_0355 or Vapar_1445 or Vapar_3162.
- H(+) + H(+) + NADH(2-) + dioxygen + 4-Hydroxymethylsalicylate ⇌ 4-Hydroxymethylcatechol + CO(2) + H2O + NAD(+) in the intracellular. salicylate,NADH:oxygen oxidoreductase (1-hydroxylating,decarboxylating) (EC 1.14.13.1), encoded by Vapar_0355 or Vapar_1445 or Vapar_3162.
- 2 H(+) + NADH(2-) + dioxygen + 4-methylsalicylate ⇌ CO(2) + H2O + NAD(+) + 4-methylcatechol in the intracellular. salicylate,NADH:oxygen oxidoreductase (1-hydroxylating,decarboxylating) (EC 1.14.13.1), encoded by Vapar_0355 or Vapar_1445 or Vapar_3162.
- H(+) + NADH(2-) + 1-naphthaldehyde ⇌ (1-naphthyl)methanol + NAD(+) in the intracellular. 1-hydroxymethylnaphthalene:NAD+ oxidoreductase (EC 1.1.1.1), encoded by Vapar_1703.
- H(+) + NADH(2-) + 2-naphthaldehyde ⇌ (2-naphthyl)methanol + NAD(+) in the intracellular. (2-naphthyl)methanol:NAD+ oxidoreductase (EC 1.1.1.1, 1.1.1.90), encoded by Vapar_1703.

Genes: Vapar_0355, Vapar_1445, Vapar_3162, Vapar_1703